One subsystem of Helicobacter pylori 26695 (Tharos-ux/miscoto_tp), a genome-scale metabolic model of Helicobacter pylori 26695: 4 reactions and 4 genes.

- L-glutamate(1-) + L-3-Cyanoalanine ⇌ H2O + gamma-Glutamyl-beta-cyanoalanine in the cytosol. (5-Glutamyl)-peptide:amino-acid 5-glutamyltransferase (EC 2.3.2.2), encoded by 0000000.0.peg.1169.
- H+ + L-glutamate(1-) + L-3-Cyanoalanine → H2O + CO2 + gamma-Glutamyl-3-aminopropiononitrile in the cytosol. (5-Glutamyl)-peptide:amino-acid 5-glutamyltransferase (EC 2.3.2.2), encoded by 0000000.0.peg.1169.
- H2O + L-cysteinylglycine → Glycine + L-cysteine in the cytosol. alanyl aminopeptidase (cys-gly) (EC 3.4.11.1), encoded by 0000000.0.peg.1086 or 0000000.0.peg.1360 or 0000000.0.peg.595.
- L-glutamate(1-) + L-cysteinylglycine → H2O + Reduced glutathione in the cytosol. Gamma-glutamyltransferase (EC 2.3.2.2), encoded by 0000000.0.peg.1169.

Genes: 0000000.0.peg.1169, 0000000.0.peg.1086, 0000000.0.peg.1360, 0000000.0.peg.595

Subsystem: Glutathione metabolism